Transport, Inner Membrane in an organism or community that the file does not name (part 2 of 2)
Subsystem of EColiGenomeScale (ECGS) (klamt-lab/CommModelPy), a genome-scale metabolic model of an organism or community that the file does not name. It holds 321 reactions.
The model file names no subsystems; reactions are grouped by the subsystem or pathway that their identifiers have in BiGG, VMH, KEGG or MetaCyc, so a group may be only a fragment of its pathway.

168. Isethionate transport via ABC system (ISETACabcpp)
   ATP [cytosol] + H2O [cytosol] + Isethionicacid [periplasm] → ADP [cytosol] + H+ [cytosol] + Isethionicacid [cytosol] + Phosphate [cytosol]

169. KDO(2)-lipid IV A transport via ABC system (K2L4Aabcpp)
   ATP [cytosol] + H2O [cytosol] + KDO(2)-lipidIV(A) [cytosol] → ADP [cytosol] + H+ [cytosol] + Phosphate [cytosol] + KDO(2)-lipidIV(A) [periplasm]

170. L-alanyl-D-glutamate transport in via proton symport (LALADGLUtpp)
   L-alanine-D-glutamate [periplasm] + H+ [periplasm] → L-alanine-D-glutamate [cytosol] + H+ [cytosol]

171. L-alanyl-L-glutamate transport in via proton symport (LALALGLUtpp)
   L-alanine-L-glutamate [periplasm] + H+ [periplasm] → L-alanine-L-glutamate [cytosol] + H+ [cytosol]

172. L-leucine transport via ABC system (LEUabcpp)
   ATP [cytosol] + H2O [cytosol] + L-Leucine [periplasm] → ADP [cytosol] + H+ [cytosol] + L-Leucine [cytosol] + Phosphate [cytosol]

173. L-leucine reversible transport via proton symport (LEUt2rpp)
   H+ [periplasm] + L-Leucine [periplasm] ⇌ H+ [cytosol] + L-Leucine [cytosol]

174. Lipoate transport via proton symport (LIPOt2pp)
   H+ [periplasm] + Lipoate [periplasm] → H+ [cytosol] + Lipoate [cytosol]

175. L-Lyxose transport via proton symport (LYXt2pp)
   H+ [periplasm] + L-Lyxose [periplasm] → H+ [cytosol] + L-Lyxose [cytosol]

176. D-Malate transport via proton symport (2 H) (MALDt2_2pp)
   2 H+ [periplasm] + D-Malate [periplasm] → 2 H+ [cytosol] + D-Malate [cytosol]

177. Maltohexaose transport via ABC system (MALTHXabcpp)
   ATP [cytosol] + H2O [cytosol] + Maltohexaose [periplasm] → ADP [cytosol] + H+ [cytosol] + Maltohexaose [cytosol] + Phosphate [cytosol]

178. Maltopentaose transport via ABC system (MALTPTabcpp)
   ATP [cytosol] + H2O [cytosol] + Maltopentaose [periplasm] → ADP [cytosol] + H+ [cytosol] + Maltopentaose [cytosol] + Phosphate [cytosol]

179. Maltotriose transport via ABC system (MALTTRabcpp), EC 3.6.3
   ATP [cytosol] + H2O [cytosol] + Maltotriose [periplasm] → ADP [cytosol] + H+ [cytosol] + Maltotriose [cytosol] + Phosphate [cytosol]

180. Maltotetraose transport via ABC system (MALTTTRabcpp), EC 3.6.3
   ATP [cytosol] + H2O [cytosol] + Maltotetraose [periplasm] → ADP [cytosol] + H+ [cytosol] + Maltotetraose [cytosol] + Phosphate [cytosol]

181. Maltose transport via ABC system (MALTabcpp), EC 3.6.3.19
   ATP [cytosol] + H2O [cytosol] + Maltose [periplasm] → ADP [cytosol] + H+ [cytosol] + Maltose [cytosol] + Phosphate [cytosol]

182. Maltose transport via PEP:Pyr PTS (MALTptspp)
   Phosphoenolpyruvate [cytosol] + Maltose [periplasm] → Maltose6#-phosphate [cytosol] + Pyruvate [cytosol]

183. Mannose-6-phosphate transport via phosphate antiport (MAN6Pt6_2pp)
   2 Phosphate [cytosol] + D-Mannose6-phosphate [periplasm] → D-Mannose6-phosphate [cytosol] + 2 Phosphate [periplasm]

184. 2-O-alpha-mannosyl-D-glycerate transport via PEP:Pyr PTS (MANGLYCptspp)
   Phosphoenolpyruvate [cytosol] + 2(alpha-D-Mannosyl)-D-glycerate [periplasm] → 2(alpha-D-Mannosyl-6-phosphate)-D-glycerate [cytosol] + Pyruvate [cytosol]

185. D-mannose transport via PEP:Pyr PTS (MANptspp)
   Phosphoenolpyruvate [cytosol] + D-Mannose [periplasm] → D-Mannose6-phosphate [cytosol] + Pyruvate [cytosol]

186. Methanol reversible transport via diffusion (MEOHtrpp)
   Methanol [periplasm] ⇌ Methanol [cytosol]

187. D-methionine transport via ABC system (METDabcpp)
   ATP [cytosol] + H2O [cytosol] + D-Methionine [periplasm] → ADP [cytosol] + H+ [cytosol] + D-Methionine [cytosol] + Phosphate [cytosol]

188. L-methionine S-oxide transport via ABC system (METSOX1abcpp)
   ATP [cytosol] + H2O [cytosol] + L-MethionineSulfoxide [periplasm] → ADP [cytosol] + H+ [cytosol] + L-MethionineSulfoxide [cytosol] + Phosphate [cytosol]

189. L-methionine R-oxide transport via ABC system (METSOX2abcpp)
   ATP [cytosol] + H2O [cytosol] + L-methionine-R-sulfoxide [periplasm] → ADP [cytosol] + H+ [cytosol] + L-methionine-R-sulfoxide [cytosol] + Phosphate [cytosol]

190. L-methionine transport via ABC system (METabcpp)
   ATP [cytosol] + H2O [cytosol] + L-Methionine [periplasm] → ADP [cytosol] + H+ [cytosol] + L-Methionine [cytosol] + Phosphate [cytosol]

191. S-methylmethionine permease (MMETt2pp)
   H+ [periplasm] + S-Methyl-L-methionine [periplasm] → H+ [cytosol] + S-Methyl-L-methionine [cytosol]

192. Mannitol transport via PEP:Pyr PTS (MNLptspp)
   Phosphoenolpyruvate [cytosol] + D-Mannitol [periplasm] → D-Mannitol1-phosphate [cytosol] + Pyruvate [cytosol]

193. Manganese (Mn+2) transport in via proton symport (MNt2pp)
   H+ [periplasm] + Mn2+ [periplasm] → H+ [cytosol] + Mn2+ [cytosol]

194. Methanesulfonate transport via ABC system (MSO3abcpp)
   ATP [cytosol] + H2O [cytosol] + methanesulfonate [periplasm] → ADP [cytosol] + H+ [cytosol] + methanesulfonate [cytosol] + Phosphate [cytosol]

195. Nicotinic acid uptake (NACtpp)
   Nicotinate [periplasm] → Nicotinate [cytosol]

196. NMN permease (NMNPtpp)
   NMN [periplasm] → NMN [cytosol]

197. NMN transport via NMN glycohydrolase (NMNt7pp), EC 3.2.2.14
   H2O [cytosol] + NMN [periplasm] → H+ [cytosol] + Nicotinamide [cytosol] + alpha-D-Ribose5-phosphate [cytosol]

198. Orotate transport via proton symport (2 H) (OROTt2_2pp)
   2 H+ [periplasm] + Orotate [periplasm] → 2 H+ [cytosol] + Orotate [cytosol]

199. Phosphatidate transport via ABC system (n-C12:0, periplasm) (PA120abcpp)
   ATP [cytosol] + H2O [cytosol] + 1,2-didodecanoyl-sn-glycerol3-phosphate [cytosol] → ADP [cytosol] + H+ [cytosol] + Phosphate [cytosol] + 1,2-didodecanoyl-sn-glycerol3-phosphate [periplasm]

200. Phosphatidate transport via ABC system (n-C14:0, periplasm) (PA140abcpp)
   ATP [cytosol] + H2O [cytosol] + 1,2-ditetradecanoyl-sn-glycerol3-phosphate [cytosol] → ADP [cytosol] + H+ [cytosol] + Phosphate [cytosol] + 1,2-ditetradecanoyl-sn-glycerol3-phosphate [periplasm]

201. Phosphatidate transport via ABC system (n-C14:1, periplasm) (PA141abcpp)
   ATP [cytosol] + H2O [cytosol] + 1,2-ditetradec-7-enoyl-sn-glycerol3-phosphate [cytosol] → ADP [cytosol] + H+ [cytosol] + Phosphate [cytosol] + 1,2-ditetradec-7-enoyl-sn-glycerol3-phosphate [periplasm]

202. Phosphatidate transport via ABC system (n-C16:0, periplasm) (PA160abcpp)
   ATP [cytosol] + H2O [cytosol] + 1,2-dihexadecanoyl-sn-glycerol3-phosphate [cytosol] → ADP [cytosol] + H+ [cytosol] + Phosphate [cytosol] + 1,2-dihexadecanoyl-sn-glycerol3-phosphate [periplasm]

203. Phosphatidate transport via ABC system (n-C16:1, periplasm) (PA161abcpp)
   ATP [cytosol] + H2O [cytosol] + 1,2-dihexadec-9-enoyl-sn-glycerol3-phosphate [cytosol] → ADP [cytosol] + H+ [cytosol] + Phosphate [cytosol] + 1,2-dihexadec-9-enoyl-sn-glycerol3-phosphate [periplasm]

204. Phosphatidate transport via ABC system (n-C18:0, periplasm) (PA180abcpp)
   ATP [cytosol] + H2O [cytosol] + 1,2-dioctadecanoyl-sn-glycerol3-phosphate [cytosol] → ADP [cytosol] + H+ [cytosol] + Phosphate [cytosol] + 1,2-dioctadecanoyl-sn-glycerol3-phosphate [periplasm]

205. Phosphatidate transport via ABC system (n-C18:1, periplasm) (PA181abcpp)
   ATP [cytosol] + H2O [cytosol] + 1,2-dioctadec-11-enoyl-sn-glycerol3-phosphate [cytosol] → ADP [cytosol] + H+ [cytosol] + Phosphate [cytosol] + 1,2-dioctadec-11-enoyl-sn-glycerol3-phosphate [periplasm]

206. Phenylacetaldehyde reversible transport via proton symport (PACALDt2rpp)
   H+ [periplasm] + Phenylacetaldehyde [periplasm] ⇌ H+ [cytosol] + Phenylacetaldehyde [cytosol]

207. Phosphatidylethanolamine transport via ABC system (n-C12:0, periplasm) (PE120abcpp)
   ATP [cytosol] + H2O [cytosol] + phosphatidylethanolamine(didodecanoyl,n-C12:0) [cytosol] → ADP [cytosol] + H+ [cytosol] + Phosphate [cytosol] + phosphatidylethanolamine(didodecanoyl,n-C12:0) [periplasm]

208. Phosphatidylethanolamine transport via ABC system (n-C14:0, periplasm) (PE140abcpp)
   ATP [cytosol] + H2O [cytosol] + phosphatidylethanolamine(ditetradecanoyl,n-C14:0) [cytosol] → ADP [cytosol] + H+ [cytosol] + Phosphate [cytosol] + phosphatidylethanolamine(ditetradecanoyl,n-C14:0) [periplasm]

209. Phosphatidylethanolamine transport via ABC system (n-C14:1, periplasm) (PE141abcpp)
   ATP [cytosol] + H2O [cytosol] + phosphatidylethanolamine(ditetradec-7-enoyl,n-C14:1) [cytosol] → ADP [cytosol] + H+ [cytosol] + Phosphate [cytosol] + phosphatidylethanolamine(ditetradec-7-enoyl,n-C14:1) [periplasm]

210. Phosphatidylethanolamine transport via ABC system (n-C16:0, periplasm) (PE160abcpp)
   ATP [cytosol] + H2O [cytosol] + phosphatidylethanolamine(dihexadecanoyl,n-C16:0) [cytosol] → ADP [cytosol] + H+ [cytosol] + Phosphate [cytosol] + phosphatidylethanolamine(dihexadecanoyl,n-C16:0) [periplasm]

211. Phosphatidylethanolamine transport via ABC system (n-C16:1, periplasm) (PE161abcpp)
   ATP [cytosol] + H2O [cytosol] + phosphatidylethanolamine(dihexadec-9enoyl,n-C16:1) [cytosol] → ADP [cytosol] + H+ [cytosol] + Phosphate [cytosol] + phosphatidylethanolamine(dihexadec-9enoyl,n-C16:1) [periplasm]

212. Phosphatidylethanolamine transport via ABC system (n-C18:0, periplasm) (PE180abcpp)
   ATP [cytosol] + H2O [cytosol] + phosphatidylethanolamine(dioctadecanoyl,n-C18:0) [cytosol] → ADP [cytosol] + H+ [cytosol] + Phosphate [cytosol] + phosphatidylethanolamine(dioctadecanoyl,n-C18:0) [periplasm]

213. Phosphatidylethanolamine transport via ABC system (n-C18:1, periplasm) (PE181abcpp)
   ATP [cytosol] + H2O [cytosol] + phosphatidylethanolamine(dioctadec-11-enoyl,n-C18:1) [cytosol] → ADP [cytosol] + H+ [cytosol] + Phosphate [cytosol] + phosphatidylethanolamine(dioctadec-11-enoyl,n-C18:1) [periplasm]

214. Phosphatidylglycerol transport via ABC system (n-C12:0, periplasm) (PG120abcpp)
   ATP [cytosol] + H2O [cytosol] + Phosphatidylglycerol(didodecanoyl,n-C12:0) [cytosol] → ADP [cytosol] + H+ [cytosol] + Phosphate [cytosol] + Phosphatidylglycerol(didodecanoyl,n-C12:0) [periplasm]

215. Phosphatidylglycerol transport via ABC system (n-C14:0, periplasm) (PG140abcpp)
   ATP [cytosol] + H2O [cytosol] + Phosphatidylglycerol(ditetradecanoyl,n-C14:0) [cytosol] → ADP [cytosol] + H+ [cytosol] + Phosphate [cytosol] + Phosphatidylglycerol(ditetradecanoyl,n-C14:0) [periplasm]

216. Phosphatidylglycerol transport via ABC system (n-C14:1, periplasm) (PG141abcpp)
   ATP [cytosol] + H2O [cytosol] + Phosphatidylglycerol(ditetradec-7-enoyl,n-C14:1) [cytosol] → ADP [cytosol] + H+ [cytosol] + Phosphate [cytosol] + Phosphatidylglycerol(ditetradec-7-enoyl,n-C14:1) [periplasm]

217. Phosphatidylglycerol transport via ABC system (n-C16:0, periplasm) (PG160abcpp)
   ATP [cytosol] + H2O [cytosol] + Phosphatidylglycerol(dihexadecanoyl,n-C16:0) [cytosol] → ADP [cytosol] + H+ [cytosol] + Phosphate [cytosol] + Phosphatidylglycerol(dihexadecanoyl,n-C16:0) [periplasm]

218. Phosphatidylglycerol transport via ABC system (n-C16:1, periplasm) (PG161abcpp)
   ATP [cytosol] + H2O [cytosol] + Phosphatidylglycerol(dihexadec-9-enoyl,n-C16:1) [cytosol] → ADP [cytosol] + H+ [cytosol] + Phosphate [cytosol] + Phosphatidylglycerol(dihexadec-9-enoyl,n-C16:1) [periplasm]

219. Phosphatidylglycerol transport via ABC system (n-C18:0, periplasm) (PG180abcpp)
   ATP [cytosol] + H2O [cytosol] + Phosphatidylglycerol(dioctadecanoyl,n-C18:0) [cytosol] → ADP [cytosol] + H+ [cytosol] + Phosphate [cytosol] + Phosphatidylglycerol(dioctadecanoyl,n-C18:0) [periplasm]

220. Phosphatidylglycerol transport via ABC system (n-C18:1, periplasm) (PG181abcpp)
   ATP [cytosol] + H2O [cytosol] + Phosphatidylglycerol(dioctadec-11-enoyl,n-C18:1) [cytosol] → ADP [cytosol] + H+ [cytosol] + Phosphate [cytosol] + Phosphatidylglycerol(dioctadec-11-enoyl,n-C18:1) [periplasm]

221. Phosphatidylglycerophosphate transport via ABC system (n-C12:0, periplasm) (PGP120abcpp)
   ATP [cytosol] + H2O [cytosol] + Phosphatidylglycerophosphate(didodecanoyl,n-C12:0) [cytosol] → ADP [cytosol] + H+ [cytosol] + Phosphate [cytosol] + Phosphatidylglycerophosphate(didodecanoyl,n-C12:0) [periplasm]

222. Phosphatidylglycerophosphate transport via ABC system (n-C14:0, periplasm) (PGP140abcpp)
   ATP [cytosol] + H2O [cytosol] + Phosphatidylglycerophosphate(ditetradecanoyl,n-C14:0) [cytosol] → ADP [cytosol] + H+ [cytosol] + Phosphate [cytosol] + Phosphatidylglycerophosphate(ditetradecanoyl,n-C14:0) [periplasm]

223. Phosphatidylglycerophosphate transport via ABC system (n-C14:1, periplasm) (PGP141abcpp)
   ATP [cytosol] + H2O [cytosol] + Phosphatidylglycerophosphate(ditetradec-7-enoyl,n-C14:1) [cytosol] → ADP [cytosol] + H+ [cytosol] + Phosphate [cytosol] + Phosphatidylglycerophosphate(ditetradec-7-enoyl,n-C14:1) [periplasm]

224. Phosphatidylglycerophosphate transport via ABC system (n-C16:0, periplasm) (PGP160abcpp)
   ATP [cytosol] + H2O [cytosol] + Phosphatidylglycerophosphate(dihexadecanoyl,n-C16:0) [cytosol] → ADP [cytosol] + H+ [cytosol] + Phosphate [cytosol] + Phosphatidylglycerophosphate(dihexadecanoyl,n-C16:0) [periplasm]

225. Phosphatidylglycerophosphate transport via ABC system (n-C16:1, periplasm) (PGP161abcpp)
   ATP [cytosol] + H2O [cytosol] + Phosphatidylglycerophosphate(dihexadec-9-enoyl,n-C16:1) [cytosol] → ADP [cytosol] + H+ [cytosol] + Phosphate [cytosol] + Phosphatidylglycerophosphate(dihexadec-9-enoyl,n-C16:1) [periplasm]

226. Phosphatidylglycerophosphate transport via ABC system (n-C18:0, periplasm) (PGP180abcpp)
   ATP [cytosol] + H2O [cytosol] + Phosphatidylglycerophosphate(dioctadecanoyl,n-C18:0) [cytosol] → ADP [cytosol] + H+ [cytosol] + Phosphate [cytosol] + Phosphatidylglycerophosphate(dioctadecanoyl,n-C18:0) [periplasm]

227. Phosphatidylglycerophosphate transport via ABC system (n-C18:1, periplasm) (PGP181abcpp)
   ATP [cytosol] + H2O [cytosol] + Phosphatidylglycerophosphate(dioctadec-11-enoyl,n-C18:1) [cytosol] → ADP [cytosol] + H+ [cytosol] + Phosphate [cytosol] + Phosphatidylglycerophosphate(dioctadec-11-enoyl,n-C18:1) [periplasm]

228. Protoheme transport via ABC system (PHEMEabcpp), EC 3.6.3.41
   ATP [cytosol] + H2O [cytosol] + Protoheme [cytosol] → ADP [cytosol] + H+ [cytosol] + Phosphate [cytosol] + Protoheme [periplasm]

229. L-phenylalanine reversible transport via proton symport (PHEt2rpp)
   H+ [periplasm] + L-Phenylalanine [periplasm] ⇌ H+ [cytosol] + L-Phenylalanine [cytosol]

230. Pantothenate sodium symporter (PNTOt4pp)
   Sodium [periplasm] + (R)-Pantothenate [periplasm] → Sodium [cytosol] + (R)-Pantothenate [cytosol]

231. Propanal transport via channel (PPALtpp)
   Propanal [cytosol] ⇌ Propanal [periplasm]

232. Na+/Propionate symporter (PPAt4pp)
   Sodium [periplasm] + Propionate(n-C3:0) [periplasm] → Sodium [cytosol] + Propionate(n-C3:0) [cytosol]

233. 3-phenylpropionate transport via proton symport, reversible (PPPNt2rpp)
   H+ [periplasm] + Phenylpropanoate [periplasm] ⇌ H+ [cytosol] + Phenylpropanoate [cytosol]

234. L-Prolinylglycine (Pro-Gly) transport via ABC system (PROGLYabcpp)
   ATP [cytosol] + H2O [cytosol] + L-Prolinylglycine [periplasm] → ADP [cytosol] + H+ [cytosol] + Phosphate [cytosol] + L-Prolinylglycine [cytosol]

235. L-proline transport via ABC system (PROabcpp)
   ATP [cytosol] + H2O [cytosol] + L-Proline [periplasm] → ADP [cytosol] + H+ [cytosol] + Phosphate [cytosol] + L-Proline [cytosol]

236. L-proline reversible transport via proton symport (PROt2rpp)
   H+ [periplasm] + L-Proline [periplasm] ⇌ H+ [cytosol] + L-Proline [cytosol]

237. Na+/Proline-L symporter (PROt4pp)
   Sodium [periplasm] + L-Proline [periplasm] → Sodium [cytosol] + L-Proline [cytosol]

238. Psicoselysine transport via proton symport (PSCLYSt2pp)
   H+ [periplasm] + psicoselysine [periplasm] → H+ [cytosol] + psicoselysine [cytosol]

239. Putrescine transport via ABC system (PTRCabcpp), EC 3.6.3.31
   ATP [cytosol] + H2O [cytosol] + Putrescine [periplasm] → ADP [cytosol] + H+ [cytosol] + Phosphate [cytosol] + Putrescine [cytosol]

240. Putrescine/ornithine antiporter (PTRCORNt7pp)
   Ornithine [cytosol] + Putrescine [periplasm] ⇌ Putrescine [cytosol] + Ornithine [periplasm]

241. Arginine/ornithine antiporter (ARGORNt7pp)
   Ornithine [cytosol] + L-Arginine [periplasm] ⇌ L-Arginine [cytosol] + Ornithine [periplasm]

242. Arginine/agmatine antiport (ARGAGMt7pp)
   Agmatine [cytosol] + L-Arginine [periplasm] ⇌ L-Arginine [cytosol] + Agmatine [periplasm]

243. L-arginine transport out via proton antiport (cytoplasm to periplasm) (ARGt3pp)
   L-Arginine [cytosol] + H+ [periplasm] → H+ [cytosol] + L-Arginine [periplasm]

244. L-arginine transport via ABC system (ARGabcpp), EC 3.6.3.21
   ATP [cytosol] + H2O [cytosol] + L-Arginine [periplasm] → ADP [cytosol] + L-Arginine [cytosol] + H+ [cytosol] + Phosphate [cytosol]

245. Ornithine transport via ABC system (ORNabcpp), EC 3.6.3.21
   ATP [cytosol] + H2O [cytosol] + Ornithine [periplasm] → ADP [cytosol] + H+ [cytosol] + Ornithine [cytosol] + Phosphate [cytosol]

246. Putrescine transport in via proton symport (PTRCt2pp)
   H+ [periplasm] + Putrescine [periplasm] → H+ [cytosol] + Putrescine [cytosol]

247. Pyridoxamine import (PYDAMtpp)
   Pyridoxamine [periplasm] → Pyridoxamine [cytosol]

248. Pyridoxine import (PYDXNtpp)
   Pyridoxine [periplasm] → Pyridoxine [cytosol]

249. Pyridoxal import (PYDXtpp)
   Pyridoxal [periplasm] → Pyridoxal [cytosol]

250. Quinate transport (QUIN2tpp)
   Quinate [periplasm] ⇌ Quinate [cytosol]

251. D-ribose transport via ABC system (RIBabcpp), EC 3.6.3.17
   ATP [cytosol] + H2O [cytosol] + D-Ribose [periplasm] → ADP [cytosol] + H+ [cytosol] + Phosphate [cytosol] + D-Ribose [cytosol]

252. L-rhamnose transport via proton symport (RMNtpp)
   H+ [periplasm] + L-Rhamnose [periplasm] → H+ [cytosol] + L-Rhamnose [cytosol]

253. D-sorbitol transport via PEP:Pyr PTS (SBTptspp)
   Phosphoenolpyruvate [cytosol] + D-Sorbitol [periplasm] → Pyruvate [cytosol] + D-Sorbitol6-phosphate [cytosol]

254. L-serine reversible transport via proton symport (SERt2rpp)
   H+ [periplasm] + L-Serine [periplasm] ⇌ H+ [cytosol] + L-Serine [cytosol]

255. L-serine via sodium symport (SERt4pp)
   Sodium [periplasm] + L-Serine [periplasm] → Sodium [cytosol] + L-Serine [cytosol]

256. Shikimate transport in via proton symport (SKMt2pp)
   H+ [periplasm] + Shikimate [periplasm] → H+ [cytosol] + Shikimate [cytosol]

257. Sucrose transport via PEP:Pyr (SUCptspp)
   Phosphoenolpyruvate [cytosol] + Sucrose [periplasm] → Pyruvate [cytosol] + Sucrose6-phosphate [cytosol]

258. Sulfoacetate transport via ABC system (SULFACabcpp)
   ATP [cytosol] + H2O [cytosol] + sulfoacetate [periplasm] → ADP [cytosol] + H+ [cytosol] + Phosphate [cytosol] + sulfoacetate [cytosol]

259. D-tartrate transport via proton symport (3 H) (TARTt2_3pp)
   3 H+ [periplasm] + D-tartrate [periplasm] → 3 H+ [cytosol] + D-tartrate [cytosol]

260. Taurine transport via ABC system (TAURabcpp), EC 3.6.3.36
   ATP [cytosol] + H2O [cytosol] + Taurine [periplasm] → ADP [cytosol] + H+ [cytosol] + Phosphate [cytosol] + Taurine [cytosol]

261. Thiol:disulfide reductase (DsbC) (TDSR1)
   fusedthiol:disulfideinterchangeprotein(reduced) [cytosol] + proteindisulfideisomeraseII(oxidized) [periplasm] → fusedthiol:disulfideinterchangeprotein(oxidized) [cytosol] + proteindisulfideisomeraseII(reduced) [periplasm]

262. Thiol:disulfide reductase (DsbG) (TDSR2)
   fusedthiol:disulfideinterchangeprotein(reduced) [cytosol] + periplasmicdisulfideisomerase/thiol-disulphideoxidase(oxidized) [periplasm] → fusedthiol:disulfideinterchangeprotein(oxidized) [cytosol] + periplasmicdisulfideisomerase/thiol-disulphideoxidase(reduced) [periplasm]

263. Thymidine transport in via proton symport (THMDt2pp)
   H+ [periplasm] + Thymidine [periplasm] → H+ [cytosol] + Thymidine [cytosol]

264. Thiamine transport via ABC system (THMabcpp)
   ATP [cytosol] + H2O [cytosol] + Thiamin [periplasm] → ADP [cytosol] + H+ [cytosol] + Phosphate [cytosol] + Thiamin [cytosol]

265. Thymine transport out via proton antiport (THYMt3pp)
   Thymine [cytosol] + H+ [periplasm] → H+ [cytosol] + Thymine [periplasm]

266. Trehalose transport via PEP:Pyr PTS (TREptspp), EC 2.7.1.69
   Phosphoenolpyruvate [cytosol] + Trehalose [periplasm] → Pyruvate [cytosol] + alpha,alpha#-Trehalose6-phosphate [cytosol]

267. L-tryptophan reversible transport via proton symport (TRPt2rpp)
   H+ [periplasm] + L-Tryptophan [periplasm] ⇌ H+ [cytosol] + L-Tryptophan [cytosol]

268. L-tyrosine reversible transport via proton symport (TYRt2rpp)
   H+ [periplasm] + L-Tyrosine [periplasm] ⇌ H+ [cytosol] + L-Tyrosine [cytosol]

269. Uracil transport in via proton symport (URAt2pp)
   H+ [periplasm] + Uracil [periplasm] → H+ [cytosol] + Uracil [cytosol]

270. Urea transport via facilitate diffusion (UREAtpp)
   Urea [periplasm] ⇌ Urea [cytosol]

271. Uridine transport in via proton symport (URIt2pp)
   H+ [periplasm] + Uridine [periplasm] → H+ [cytosol] + Uridine [cytosol]

272. L-valine transport via ABC system (VALabcpp)
   ATP [cytosol] + H2O [cytosol] + L-Valine [periplasm] → ADP [cytosol] + H+ [cytosol] + Phosphate [cytosol] + L-Valine [cytosol]

273. L-valine reversible transport via proton symport (VALt2rpp)
   H+ [periplasm] + L-Valine [periplasm] ⇌ H+ [cytosol] + L-Valine [cytosol]

274. Xanthine transport in via proton symport (XANt2pp)
   H+ [periplasm] + Xanthine [periplasm] → H+ [cytosol] + Xanthine [cytosol]

275. Xanthine reversible transport (XANtpp)
   Xanthine [periplasm] ⇌ Xanthine [cytosol]

276. Xanthosine transport via proton symport (XTSNt2rpp)
   H+ [periplasm] + Xanthosine [periplasm] ⇌ H+ [cytosol] + Xanthosine [cytosol]

277. L-xylulose transport in via proton symport (XYLUt2pp)
   H+ [periplasm] + L-Xylulose [periplasm] → H+ [cytosol] + L-Xylulose [cytosol]

278. D-xylose transport via ABC system (XYLabcpp)
   ATP [cytosol] + H2O [cytosol] + D-Xylose [periplasm] → ADP [cytosol] + H+ [cytosol] + Phosphate [cytosol] + D-Xylose [cytosol]

279. D-xylose transport in via proton symport (XYLt2pp)
   H+ [periplasm] + D-Xylose [periplasm] → H+ [cytosol] + D-Xylose [cytosol]

280. L-arabinose transport via ABC system (ARBabcpp), EC 3.6.3.17
   ATP [cytosol] + H2O [cytosol] + L-Arabinose [periplasm] → ADP [cytosol] + L-Arabinose [cytosol] + H+ [cytosol] + Phosphate [cytosol]

281. L-arabinose transport via proton symport (ARBt2rpp)
   L-Arabinose [periplasm] + H+ [periplasm] ⇌ L-Arabinose [cytosol] + H+ [cytosol]

282. L-arabinose transport via proton antiport (ARBt3ipp)
   L-Arabinose [cytosol] + H+ [periplasm] → H+ [cytosol] + L-Arabinose [periplasm]

283. Lysine/Cadaverine antiporter (CADVtpp)
   1,5-Diaminopentane [cytosol] + H+ [periplasm] + L-Lysine [periplasm] → H+ [cytosol] + L-Lysine [cytosol] + 1,5-Diaminopentane [periplasm]

284. L-lysine transport out via proton antiport (cytoplasm to periplasm) (LYSt3pp)
   L-Lysine [cytosol] + H+ [periplasm] → H+ [cytosol] + L-Lysine [periplasm]

285. L-lysine transport via ABC system (LYSabcpp), EC 3.6.3.21
   ATP [cytosol] + H2O [cytosol] + L-Lysine [periplasm] → ADP [cytosol] + H+ [cytosol] + L-Lysine [cytosol] + Phosphate [cytosol]

286. L-lysine transport in via proton symport (LYSt2pp)
   H+ [periplasm] + L-Lysine [periplasm] → H+ [cytosol] + L-Lysine [cytosol]

287. Citrate transport out via proton antiport (CITt3pp)
   Citrate [cytosol] + H+ [periplasm] → H+ [cytosol] + Citrate [periplasm]

288. Citrate transport via succinate antiport (CITt7pp)
   Succinate [cytosol] + Citrate [periplasm] → Citrate [cytosol] + Succinate [periplasm]

289. Succinate transport via proton symport (2 H) (SUCCt2_2pp)
   2 H+ [periplasm] + Succinate [periplasm] → 2 H+ [cytosol] + Succinate [cytosol]

290. Succinate:aspartate antiporter (SUCASPtpp)
   Succinate [cytosol] + L-Aspartate [periplasm] → L-Aspartate [cytosol] + Succinate [periplasm] Closed in the default model.

291. Succintate transport via proton symport (3 H) (SUCCt2_3pp)
   3 H+ [periplasm] + Succinate [periplasm] → 3 H+ [cytosol] + Succinate [cytosol]

292. Succinate transport out via proton antiport (SUCCt3pp)
   Succinate [cytosol] + H+ [periplasm] → H+ [cytosol] + Succinate [periplasm]

293. Tartrate/succinate antiporter (TARTRt7pp)
   Succinate [cytosol] + L-tartrate [periplasm] ⇌ L-tartrate [cytosol] + Succinate [periplasm]

294. Succinate:fumarate antiporter (SUCFUMtpp)
   Succinate [cytosol] + Fumarate [periplasm] → Fumarate [cytosol] + Succinate [periplasm] Closed in the default model.

295. Succinate:malate antiporter (SUCMALtpp)
   Succinate [cytosol] + L-Malate [periplasm] → L-Malate [cytosol] + Succinate [periplasm] Closed in the default model.

296. L-malate transport out via proton antiport (MALt3pp)
   L-Malate [cytosol] + H+ [periplasm] → H+ [cytosol] + L-Malate [periplasm]

297. Malate transport via proton symport (2 H) (MALt2_2pp)
   2 H+ [periplasm] + L-Malate [periplasm] → 2 H+ [cytosol] + L-Malate [cytosol]

298. Malate transport via proton symport (3 H) (MALt2_3pp)
   3 H+ [periplasm] + L-Malate [periplasm] → 3 H+ [cytosol] + L-Malate [cytosol]

299. Succinate:D-tartrate antiporter (SUCTARTtpp)
   Succinate [cytosol] + D-tartrate [periplasm] → D-tartrate [cytosol] + Succinate [periplasm] Closed in the default model.

300. D-carnitine transport via ABC system (CRNDabcpp)
   ATP [cytosol] + H2O [cytosol] + D-Carnitine [periplasm] → ADP [cytosol] + D-Carnitine [cytosol] + H+ [cytosol] + Phosphate [cytosol]

301. D-carnitine outward transport (H+ antiport) (CRNDt2rpp)
   D-Carnitine [periplasm] + H+ [periplasm] ⇌ D-Carnitine [cytosol] + H+ [cytosol]

302. L-carnitine/D-carnitine antiporter (CRNt8pp)
   D-Carnitine [cytosol] + L-Carnitine [periplasm] → L-Carnitine [cytosol] + D-Carnitine [periplasm]

303. L-cysteine export via ABC system (cytoplasm to periplasm) (CYSabc2pp), EC 3.6.3.21
   ATP [cytosol] + L-Cysteine [cytosol] + H2O [cytosol] → ADP [cytosol] + H+ [cytosol] + Phosphate [cytosol] + L-Cysteine [periplasm]

304. L-cysteine uptake via ABC system (CYSabcpp), EC 3.6.3.21
   ATP [cytosol] + H2O [cytosol] + L-Cysteine [periplasm] → ADP [cytosol] + L-Cysteine [cytosol] + H+ [cytosol] + Phosphate [cytosol]

305. L-cysteine export via facilitated transport (CYStpp)
   L-Cysteine [cytosol] → L-Cysteine [periplasm]

306. Formate transport via proton symport (uptake only, periplasm) (FORt2pp)
   Formate [periplasm] + H+ [periplasm] → Formate [cytosol] + H+ [cytosol]

307. Formate transport via diffusion (cytoplasm to periplasm) (FORtppi)
   Formate [cytosol] → Formate [periplasm]

308. Glutathione export via ABC system (cytoplasm to periplasm) (GTHRDabc2pp)
   ATP [cytosol] + Reducedglutathione [cytosol] + H2O [cytosol] → ADP [cytosol] + H+ [cytosol] + Phosphate [cytosol] + Reducedglutathione [periplasm]

309. Reduced glutathione via ABC system (GTHRDabcpp)
   ATP [cytosol] + H2O [cytosol] + Reducedglutathione [periplasm] → ADP [cytosol] + Reducedglutathione [cytosol] + H+ [cytosol] + Phosphate [cytosol]

310. Indole transport via proton symport, irreversible (INDOLEt2pp)
   H+ [cytosol] + Indole [cytosol] → H+ [periplasm] + Indole [periplasm]

311. Indole transport via proton symport, reversible (INDOLEt2rpp)
   H+ [periplasm] + Indole [periplasm] ⇌ H+ [cytosol] + Indole [cytosol]

312. Lactose transport via proton aniport (LCTSt3ipp)
   Lactose [cytosol] + H+ [periplasm] → H+ [cytosol] + Lactose [periplasm]

313. Lactose transport via proton symport (LCTStpp)
   H+ [periplasm] + Lactose [periplasm] ⇌ H+ [cytosol] + Lactose [cytosol]

314. Melibiose transport in via symport (MELIBt2pp)
   H+ [periplasm] + Melibiose [periplasm] → H+ [cytosol] + Melibiose [cytosol]

315. Melibiose transport in via antiport (MELIBt3ipp)
   Melibiose [cytosol] + H+ [periplasm] → H+ [cytosol] + Melibiose [periplasm]

316. Spermidine transport via ABC system (SPMDabcpp), EC 3.6.3.31
   ATP [cytosol] + H2O [cytosol] + Spermidine [periplasm] → ADP [cytosol] + H+ [cytosol] + Phosphate [cytosol] + Spermidine [cytosol]

317. Spermidine transport out via proton antiport (SPMDt3pp)
   Spermidine [cytosol] + H+ [periplasm] → H+ [cytosol] + Spermidine [periplasm]

318. L-threonine transport via ABC system (THRabcpp)
   ATP [cytosol] + H2O [cytosol] + L-Threonine [periplasm] → ADP [cytosol] + H+ [cytosol] + Phosphate [cytosol] + L-Threonine [cytosol]

319. L-threonine efflux transport via proton antiport (THRt2pp)
   L-Threonine [cytosol] + H+ [periplasm] → H+ [cytosol] + L-Threonine [periplasm]

320. L-threonine reversible transport via proton symport (THRt2rpp)
   H+ [periplasm] + L-Threonine [periplasm] ⇌ H+ [cytosol] + L-Threonine [cytosol]

321. L-threonine  via sodium symport (THRt4pp)
   Sodium [periplasm] + L-Threonine [periplasm] → Sodium [cytosol] + L-Threonine [cytosol]